A KEGG organism pathway
Organism: Variovorax paradoxus EPS (Prokaryotes > Bacteria > Betaproteobacteria > Variovorax)
Genes are placed on KEGG's reference pathway by orthology. The organism may not use every step.

[Reactions]
- L-Tyrosine <=> 3-(4-Hydroxyphenyl)pyruvate. L-Tyrosine + 2-Oxoglutarate <=> 3-(4-Hydroxyphenyl)pyruvate + L-Glutamate (R00734, EC 2.6.1.1, 2.6.1.57, 2.6.1.9). Catalysed by aspartate aminotransferase: Varpa_0326; histidinol-phosphate aminotransferase: Varpa_0472, Varpa_3367, Varpa_1255, Varpa_1635; aromatic-amino-acid transaminase: Varpa_3752.
- Prephenate => 3-(4-Hydroxyphenyl)pyruvate. Prephenate + NAD+ <=> 3-(4-Hydroxyphenyl)pyruvate + CO2 + NADH + H+ (R01728, EC 1.3.1.12). Catalysed by prephenate dehydrogenase: Varpa_1778.

The pathway described above: Novobiocin biosynthesis - Variovorax paradoxus EPS
KEGG pathway vpe00401
Class: Metabolism > Biosynthesis of other secondary metabolites
